One subsystem of AGORA2 Yersinia pseudotuberculosis B 7194, a genome-scale metabolic model of Yersinia pseudotuberculosis B 7194, version 2.01: 22 reactions and 43 genes.

- 2-(alpha-D-Mannosyl)-3-phosphoglycerate + H2O <-> H+ + 2(alpha-D-Mannosyl)-D-glycerate + phosphate in the cytosol. alpha-D-mannosyl-3-phosphoglycerate phosphohydrolase, encoded by EL213_RS14240 [WP_011191954.1].
- ATP + Erythritol <-> ADP + D-Erythritol 4-phosphate in the cytosol. ATP:erythritol 4-phosphotransferase, encoded by QZ34_RS10005 or WP_032466122.1 or glpK [WP_002218876.1].
- ATP + L-fucose -> ADP + L-Fucose 1-phosphate + H+ in the cytosol. Fucokinase (EC 2.7.1.52), encoded by QZ34_RS00970 or fruK [WP_002208798.1]. MetaNetX MNXR99595.
- ATP + D-Mannose -> ADP + H+ + D-Mannose 6-phosphate in the cytosol. Hexokinase (D-Mannose:ATP) (EC 2.7.1.1, 2.7.1.7), no gene assigned. Rhea 11031; KEGG R01326; MetaNetX MNXR95795.
- D-Mannose 6-phosphate <-> D-Fructose 6-phosphate in the cytosol. Mannose-6-Phosphate Isomerase (EC 5.3.1.8), encoded by manA [WP_024062878.1] or QZ34_RS15460 or QZ34_RS00580. KEGG R01819; MetaNetX MNXR101382.
- ADP + D-Fructose 6-phosphate <-> AMP + D-Fructose 1,6-bisphosphate + H+ in the cytosol. ADP:D-fructose-6-phosphate 1-phosphotransferase, encoded by WP_038822814.1 or QZ34_RS04545 or QZ34_RS17260 or EL213_RS01815 [WP_011193186.1] or QZ34_RS02870.
- D-Mannitol 1-phosphate + NAD+ <-> D-Fructose 6-phosphate + H+ + NADH in the cytosol. mannitol-1-phosphate 5-dehydrogenase (EC 1.1.1.17), encoded by (WP_032466859.1 or QZ34_RS15610) or (WP_032466859.1 or QZ34_RS15610). MetaNetX MNXR83262.
- D-Mannose 1-phosphate <-> D-Mannose 6-phosphate in the cytosol. Phosphomannomutase (EC 5.4.2.8), encoded by QZ34_RS14495 or QZ34_RS15450. Rhea 11143; KEGG R01818; MetaNetX MNXR101729.
- GDP + H+ + D-Mannose 1-phosphate -> GDP-alpha-D-mannose(2-) + phosphate in the cytosol. Mannose-1-Phosphate Guanylyltransferase (GDP) (EC 2.7.7.22), encoded by QZ34_RS15460 or QZ34_RS15460. Rhea 12908; KEGG R00883; MetaNetX MNXR101376.
- GDP-alpha-D-mannose(2-) -> GDP-4-dehydro-6-deoxy-alpha-D-mannose(2-) + H2O in the cytosol. GDP-D-Mannose Dehydratase (EC 4.2.1.47), encoded by QZ34_RS15470 or WP_011191888.1. Rhea 23823; KEGG R00888; MetaNetX MNXR100377.
- GDP-4-dehydro-6-deoxy-alpha-D-mannose(2-) + H+ + NADPH -> GDP-L-fucose(2-) + NADP+ in the cytosol. GDP-L-Fucose Synthase (EC 1.1.1.271), encoded by QZ34_RS15465. Rhea 18888; KEGG R05692; MetaNetX MNXR100108.
- H2O + mannotriose (beta-1,4) <-> D-Galactose + Melibiose in the cytosol. Alpha-galactosidase (EC 3.2.1.22), encoded by WP_032466260.1 or QZ34_RS00120. MetaNetX MNXR79744.
- D-Mannitol + NAD+ <-> D-Fructose + H+ + NADH in the cytosol. D-mannitol dehydrogenase (EC 1.1.1.67, 1.1.1.11), encoded by QZ34_RS14985 or WP_032466441.1. MetaNetX MNXR79224.
- ATP + D-Fructose -> ADP + D-Fructose 6-phosphate + H+ in the cytosol. Hexokinase (D-Fructose:ATP) (EC 2.7.1.1, 2.7.1.4), no gene assigned. KEGG R00867; MetaNetX MNXR100614.
- ATP + D-Fructose -> ADP + D-Fructose 1-phosphate + H+ in the cytosol. Ketohexokinase (EC 2.7.1.3), encoded by QZ34_RS17680. Rhea 18148; KEGG R00866; MetaNetX MNXR100936.
- D-Fructose 1-phosphate <-> Dihydroxyacetone phosphate + D-Glyceraldehyde in the cytosol. D-Fructose 1-Phosphate D-Glyceraldehyde-3-Phosphate-Lyase (EC 4.1.2.13), encoded by QZ34_RS05420. Rhea 30854; KEGG R02568; MetaNetX MNXR99460.
- L-Rhamnulose 1-phosphate <-> Dihydroxyacetone phosphate + (S)-lactaldehyde in the cytosol. Rhamnulose-1-phosphate aldolase (EC 4.1.2.19), encoded by WP_011191600.1 or QZ34_RS15905. MetaNetX MNXR84117.
- ATP + D-Glyceraldehyde -> ADP + Glyceraldehyde 3-phosphate + H+ in the cytosol. Triokinase (EC 2.7.1.28), encoded by QZ34_RS00350 or EL213_RS00665 [WP_011193274.1]. KEGG R01059; MetaNetX MNXR104940.
- D-glucose <-> D-Fructose in the cytosol. xylose isomerase (EC 5.3.1.5), encoded by (EL213_RS01795 [WP_002210024.1] or WP_002209593.1 or QZ34_RS18815) or (QZ34_RS15210 or pgi [WP_002212085.1]). MetaNetX MNXR93649.
- L-Rhamnose <-> L-Rhamnulose in the cytosol. L-rhamnose isomerase (EC 5.3.1.14), encoded by (QZ34_RS15900 or WP_012105828.1) or (WP_012105828.1 or QZ34_RS15900). MetaNetX MNXR4630.
- ATP + L-Rhamnulose -> ADP + H+ + L-Rhamnulose 1-phosphate in the cytosol. rhamnulokinase (EC 2.7.1.5), encoded by QZ34_RS15895 or WP_002209105.1. MetaNetX MNXR4631.
- H2O + NAD+ + Salicylaldehyde <-> 2 H+ + NADH + Salicylic acid, o-Hydroxybenzoic acid in the cytosol. salicylaldehyde:NAD+ oxidoreductase, encoded by EL213_RS06985 [WP_002209726.1] or asd [WP_002209507.1] or QZ34_RS06545.

Genes: WP_038822814.1, QZ34_RS04545, QZ34_RS17260, EL213_RS01815, QZ34_RS02870, EL213_RS14240, QZ34_RS10005, WP_032466122.1, glpK, QZ34_RS05420, QZ34_RS00970, fruK, QZ34_RS15465, QZ34_RS15470, WP_011191888.1, QZ34_RS17680, WP_032466859.1, QZ34_RS15610, QZ34_RS15460, manA, QZ34_RS00580, WP_032466260.1, QZ34_RS00120, QZ34_RS14985, WP_032466441.1, QZ34_RS14495, QZ34_RS15450, QZ34_RS15900, WP_012105828.1, QZ34_RS15895, WP_002209105.1, WP_011191600.1, QZ34_RS15905, EL213_RS06985, asd, QZ34_RS06545, QZ34_RS00350, EL213_RS00665, EL213_RS01795, WP_002209593.1, QZ34_RS18815, QZ34_RS15210, pgi

Subsystem: Fructose and mannose metabolism